One subsystem of Lactobacillus fermentum strain SHI-2 (Tjmoutinho/Lactobacillus), a genome-scale metabolic model of Limosilactobacillus fermentum: 8 reactions and 8 genes.
The model file names no subsystems; reactions are grouped by the subsystem or pathway that their identifiers have in BiGG, VMH, KEGG or MetaCyc, so a group may be only a fragment of its pathway.

- H2O + Nicotinamide => NH3 + Niacin in the cytosol. Nicotinamide amidohydrolase (EC 3.5.1.19, 3.5.1.4), encoded by 1613_._156_._peg_._762.
- PPi + Nicotinate ribonucleotide <=> PRPP + Niacin in the cytosol. Nicotinate D-ribonucleotide:diphosphate phosphoribosyltransferase (EC 2.4.2.11), encoded by 1613_._156_._peg_._1448 or 1613_._156_._peg_._761.
- H+ + PRPP + Quinolinate => CO2 + PPi + Nicotinate ribonucleotide in the cytosol. Nicotinate-nucleotide:pyrophosphate phosphoribosyltransferase (carboxylating) (EC 2.4.2.19), encoded by 1613_._156_._peg_._1088.
- ATP + Nicotinate ribonucleotide <=> PPi + Deamido-NAD in the cytosol. ATP:nicotinamide-nucleotide adenylyltransferase (EC 2.7.7.1, 2.7.7.18), encoded by 1613_._156_._peg_._963 or 1613_._156_._peg_._963.
- ATP + NH3 + Deamido-NAD => NAD + PPi + AMP + 2 H+ in the cytosol. deamido-NAD+:ammonia ligase (AMP-forming) (EC 6.3.1.5, 6.3.5.1), encoded by 1613_._156_._peg_._1449.
- ATP + N-Ribosylnicotinamide <=> ADP + H+ + Nicotinamide ribonucleotide in the cytosol. ATP:N-ribosylnicotinamide 5'-phosphotransferase (EC 2.7.1.22), encoded by 1613_._156_._peg_._463.
- ATP + Nicotinamide ribonucleotide <=> NAD + PPi in the cytosol. ATP:nicotinamide-nucleotide adenylyltransferase (EC 2.7.7.1, 2.7.7.18), encoded by 1613_._156_._peg_._963.
- ATP + NAD <=> NADP + ADP + H+ in the cytosol. ATP:NAD+ 2'-phosphotransferase (EC 2.7.1.23), encoded by 1613_._156_._peg_._1965.

Subsystem: Nicotinate and nicotinamide metabolism